Lysine degradation in Sulfolobus solfataricus (strain 98/2)
Subsystem of Path2Models BMID000000142834, a genome-scale metabolic model of Sulfolobus solfataricus (strain 98/2). It holds 4 reactions and 10 genes.
The model assigns no subsystems; reactions are grouped by the KEGG pathway of their KEGG reaction, so a group may be only a fragment of its pathway. Arrows are two-way because the pipeline did not curate directions.

- CoA + acetoacetyl-CoA(4-) ⇌ 2 acetyl-CoA(4-) in the intracellular. Acetyl-CoA:acetyl-CoA C-acetyltransferase (EC 2.3.1.16, 2.3.1.9), encoded by Ssol_0188 or Ssol_0306 or Ssol_0435 or Ssol_0675 or Ssol_2781 or Ssol_2782.
- 2-oxoglutarate + L-2-aminoadipate ⇌ 2-oxoadipate(2-) + L-glutamate in the intracellular. L-2-aminoadipate:2-oxoglutarate aminotransferase (EC 2.6.1.39), encoded by Ssol_1080.
- H2O + crotonoyl-CoA(4-) ⇌ (S)-3-hydroxybutanoyl-CoA(4-) in the intracellular. (S)-3-Hydroxybutanoyl-CoA hydro-lyase (EC 4.2.1.-, 4.2.1.116, 4.2.1.17, 4.2.1.55), encoded by Ssol_0321.
- H(+) + NADH(2-) + acetoacetyl-CoA(4-) ⇌ (S)-3-hydroxybutanoyl-CoA(4-) + NAD(+) in the intracellular. (S)-3-Hydroxybutanoyl-CoA:NAD+ oxidoreductase (EC 1.1.1.157, 1.1.1.211, 1.1.1.35), encoded by Ssol_0321 or Ssol_0673 or Ssol_0788.